AGORA2 Enterobacter timonensis DSM 101775: Tryptophan metabolism
Organism: Enterobacter timonensis DSM 101775
9 reactions and 8 genes.

reaction | equation | compartment | EC | gene rule | PMID
Acetyl Coenzyme A C-Acetyltransferase | 2 Acetyl-CoA <-> Acetoacetyl-CoA + CoA | cytosol | 2.3.1.9 | (BN3796_RS18780 or BN3796_RS00570) or BN3796_RS05110 | -
anthranilate synthase | chorismate + L-glutamine -> anthranilate + L-glutamate + H+ + Pyruvate | cytosol | 4.1.3.27 | BN3796_RS15700 and BN3796_RS20610 | -
anthranilate phosphoribosyltransferase | anthranilate + 5-Phospho-alpha-D-ribose 1-diphosphate -> Diphosphate + N-(5-Phospho-D-ribosyl)anthranilate | cytosol | 2.4.2.18 | BN3796_RS15700 | -
phosphoribosylanthranilate isomerase | N-(5-Phospho-D-ribosyl)anthranilate <-> 1-(2-Carboxyphenylamino)-1-deoxy-D-ribulose 5-phosphate | cytosol | 5.3.1.24 | BN3796_RS15705 | -
indole-3-glycerol-phosphate synthase | 1-(2-Carboxyphenylamino)-1-deoxy-D-ribulose 5-phosphate + H+ -> C-(3-Indolyl)-glycerol 3-phosphate + CO2 + H2O | cytosol | 4.1.1.48 | BN3796_RS15705 | -
tryptophan synthase (indoleglycerol phosphate) | C-(3-Indolyl)-glycerol 3-phosphate + L-serine -> Glyceraldehyde 3-phosphate + H2O + L-tryptophan | cytosol | 4.2.1.20 | BN3796_RS15710 and BN3796_RS15715 | -
(1S,2R)-1-C-(indol-3-yl)glycerol 3-phosphate | C-(3-Indolyl)-glycerol 3-phosphate <-> Glyceraldehyde 3-phosphate + Indole | cytosol | 4.2.1.20 | BN3796_RS15710 and BN3796_RS15715 | -
tryptophan synthase (indole) | Indole + L-serine -> H2O + L-tryptophan | cytosol | 4.2.1.122, 4.2.1.20 | BN3796_RS15710 and BN3796_RS15715 | -
anthranilate synthase 2 | chorismate + Ammonium -> anthranilate + H2O + H+ + Pyruvate | cytosol | 4.1.3.27 | BN3796_RS20610 and BN3796_RS15700 | -

Genes: BN3796_RS18780, BN3796_RS00570, BN3796_RS05110, BN3796_RS15700, BN3796_RS20610, BN3796_RS15705, BN3796_RS15710, BN3796_RS15715